A KEGG organism pathway
Organism: Klebsiella variicola At-22 (Prokaryotes > Bacteria > Enterobacteria > Klebsiella) (part 5 of 11)
Derived from the reference map by orthology, which does not show that the pathway is active here.

[Reaction sequence 51]
2) 2-Dehydro-3-deoxy-D-galactonate <=> 2-Dehydro-3-deoxy-6-phospho-D-galactonate. ATP + 2-Dehydro-3-deoxy-D-galactonate <=> ADP + 2-Dehydro-3-deoxy-6-phospho-D-galactonate (R03387, EC 2.7.1.58). Catalysed by 2-dehydro-3-deoxygalactonokinase: Kvar_1928.
3) 2-Dehydro-3-deoxy-6-phospho-D-galactonate <=> D-Glyceraldehyde 3-phosphate. 2-Dehydro-3-deoxy-6-phospho-D-galactonate <=> Pyruvate + D-Glyceraldehyde 3-phosphate (R01064, EC 4.1.2.21). Catalysed by 2-dehydro-3-deoxyphosphogalactonate aldolase: Kvar_1929.
4) D-Glyceraldehyde 3-phosphate <=> 3-Phospho-D-glyceroyl phosphate. Reaction R01061 (Kvar_2617, Kvar_2857, Kvar_3117), as in step 6 of reaction sequence 12.
5) 3-Phospho-D-glyceroyl phosphate <=> 3-Phospho-D-glycerate. Reaction R01512 (Kvar_0713), as in step 7 of reaction sequence 12.

[Reaction sequence 52]
1) D-Galacturonate <=> D-Tagaturonate (R01983, EC 5.3.1.12). Catalysed by glucuronate isomerase: Kvar_0579.
2) D-Tagaturonate <=> D-Altronate. D-Altronate + NAD+ <=> D-Tagaturonate + NADH + H+ (R02555, EC 1.1.1.58). Catalysed by tagaturonate reductase: Kvar_2694, Kvar_4447.
3) D-Altronate <=> 2-Dehydro-3-deoxy-D-gluconate. D-Altronate <=> 2-Dehydro-3-deoxy-D-gluconate + H2O (R01540, EC 4.2.1.7). Catalysed by altronate hydrolase: Kvar_0580.
4) 2-Dehydro-3-deoxy-D-gluconate <=> 2-Dehydro-3-deoxy-6-phospho-D-gluconate. Reaction R01541 (Kvar_0190, Kvar_0225), as in step 4 of reaction sequence 43.
5) 2-Dehydro-3-deoxy-6-phospho-D-gluconate <=> Pyruvate + D-Glyceraldehyde 3-phosphate. Reaction R05605 (Kvar_1744), as in step 5 of reaction sequence 43.

[Reaction sequence 53]
1) L-Arginine <=> N2-Succinyl-L-arginine. Succinyl-CoA + L-Arginine <=> CoA + N2-Succinyl-L-arginine (R00832, EC 2.3.1.109). Catalysed by arginine N-succinyltransferase: Kvar_2865, Kvar_3092.
2) N2-Succinyl-L-arginine <=> N2-Succinyl-L-ornithine. N2-Succinyl-L-arginine + 2 H2O <=> N2-Succinyl-L-ornithine + CO2 + 2 Ammonia (R04189, EC 3.5.3.23). Catalysed by succinylarginine dihydrolase: Kvar_2863, Kvar_3090.
3) N2-Succinyl-L-ornithine <=> N-Succinyl-L-glutamate 5-semialdehyde. N2-Succinyl-L-ornithine + 2-Oxoglutarate <=> N-Succinyl-L-glutamate 5-semialdehyde + L-Glutamate (R04217, EC 2.6.1.81). Catalysed by succinylornithine aminotransferase: Kvar_2866, Kvar_3093.
4) N-Succinyl-L-glutamate 5-semialdehyde <=> N-Succinyl-L-glutamate. N-Succinyl-L-glutamate 5-semialdehyde + NAD+ + H2O <=> N-Succinyl-L-glutamate + NADH + H+ (R05049, EC 1.2.1.71). Catalysed by succinylglutamic semialdehyde dehydrogenase: Kvar_2864, Kvar_3091.
5) N-Succinyl-L-glutamate <=> L-Glutamate. N-Succinyl-L-glutamate + H2O <=> L-Glutamate + Succinate (R00411, EC 3.5.1.96). Catalysed by succinylglutamate desuccinylase: Kvar_2862, Kvar_3089.

[Reaction sequence 54]
1) GTP <=> (8S)-3',8-Cyclo-7,8-dihydroguanosine 5'-triphosphate. GTP + S-Adenosyl-L-methionine + Reduced acceptor <=> (8S)-3',8-Cyclo-7,8-dihydroguanosine 5'-triphosphate + 5'-Deoxyadenosine + L-Methionine + Acceptor (R09394, EC 4.1.99.22). Catalysed by GTP 3',8-cyclase: Kvar_3571.
2) (8S)-3',8-Cyclo-7,8-dihydroguanosine 5'-triphosphate <=> Precursor Z. (8S)-3',8-Cyclo-7,8-dihydroguanosine 5'-triphosphate + H2O <=> Precursor Z + Diphosphate (R11372, EC 4.6.1.17). Catalysed by cyclic pyranopterin monophosphate synthase: Kvar_3569.
3) Precursor Z <=> Molybdopterin. Precursor Z + 2 Thiocarboxy-[sulfur-carrier protein] <=> Molybdopterin + 2 Sulfur-carrier protein (R09395, EC 2.8.1.12). Catalysed by molybdopterin synthase catalytic subunit: Kvar_3567.
4) Molybdopterin <=> Adenylated molybdopterin. ATP + Molybdopterin <=> Diphosphate + Adenylated molybdopterin (R09726, EC 2.7.7.75). Catalysed by molybdopterin adenylyltransferase: Kvar_3570; molybdopterin adenylyltransferase: Kvar_4385.
5) Adenylated molybdopterin <=> Molybdoenzyme molybdenum cofactor. Adenylated molybdopterin + Molybdate <=> Molybdoenzyme molybdenum cofactor + AMP + H2O (R09735, EC 2.10.1.1). Catalysed by molybdopterin molybdotransferase: Kvar_3518.

[Reaction sequence 55]
1) Uracil <=> (Z)-3-Ureidoacrylate peracid. Uracil + Reduced FMN + Oxygen <=> (Z)-3-Ureidoacrylate peracid + FMN (R09936, EC 1.14.99.46). Catalysed by pyrimidine oxygenase: Kvar_3341; flavin reductase: Kvar_3346.
2) (Z)-3-Ureidoacrylate peracid <=> (Z)-3-Peroxyaminoacrylate. (Z)-3-Ureidoacrylate peracid + H2O <=> (Z)-3-Peroxyaminoacrylate + Carbamate (R09947, EC 3.5.1.110). Catalysed by ureidoacrylate peracid hydrolase: Kvar_3342.
3) (Z)-3-Peroxyaminoacrylate <=> Aminoacrylate (R09982). Catalysed by aminoacrylate peracid reductase: Kvar_3343.
4) Aminoacrylate <=> 3-Oxopropanoate. Aminoacrylate + H2O <=> 3-Oxopropanoate + Ammonia (R09983, EC 3.5.1.-). Catalysed by aminoacrylate hydrolase: Kvar_3344.
5) 3-Oxopropanoate <=> 3-Hydroxypropanoate. 3-Hydroxypropanoate + NADP+ <=> 3-Oxopropanoate + NADPH + H+ (R09289, EC 1.1.1.-). Catalysed by 3-hydroxypropanoate dehydrogenase: Kvar_3345; 3-hydroxy acid dehydrogenase / malonic semialdehyde reductase: Kvar_2767.

[Reaction sequence 56]
1) L-Methionine <=> S-Adenosyl-L-methionine. Reaction R00177 (Kvar_0706), as in step 1 of reaction sequence 8.
2) S-Adenosyl-L-methionine <=> S-Adenosyl-L-homocysteine. S-Adenosyl-L-methionine + DNA cytosine <=> S-Adenosyl-L-homocysteine + 5-Methylcytosine in DNA (R04858, EC 2.1.1.37). Catalysed by DNA (cytosine-5)-methyltransferase 1: Kvar_1679.
3) S-Adenosyl-L-homocysteine <=> L-Homocysteine. S-Adenosyl-L-homocysteine + H2O <=> Adenosine + L-Homocysteine (R00192, EC 3.13.2.1). Catalysed by adenosylhomocysteinase: Kvar_1616.
4) L-Serine + L-Homocysteine <=> L-Cystathionine. L-Serine + L-Homocysteine <=> L-Cystathionine + H2O (R01290, EC 4.2.1.22). Catalysed by cystathionine beta-synthase: Kvar_0682.

[Reaction sequence 57]
1) IMP <=> N6-(1,2-Dicarboxyethyl)-AMP. GTP + IMP + L-Aspartate <=> GDP + Orthophosphate + N6-(1,2-Dicarboxyethyl)-AMP (R01135, EC 6.3.4.4). Catalysed by adenylosuccinate synthase: Kvar_4678.
2) N6-(1,2-Dicarboxyethyl)-AMP <=> AMP. N6-(1,2-Dicarboxyethyl)-AMP <=> Fumarate + AMP (R01083, EC 4.3.2.2). Catalysed by adenylosuccinate lyase: Kvar_1671, Kvar_3240.
3) AMP <=> ADP. ATP + AMP <=> 2 ADP (R00127, EC 2.7.4.3). Catalysed by adenylate kinase: Kvar_3925.
4) ADP <=> ATP. ATP + NDP <=> ADP + Nucleoside triphosphate (R00331, EC 2.7.4.6). Catalysed by nucleoside-diphosphate kinase: Kvar_1210.

[Reaction sequence 58]
1) L-Arginine <=> Agmatine. L-Arginine <=> Agmatine + CO2 (R00566, EC 4.1.1.19). Catalysed by arginine decarboxylase: Kvar_0707.
2) Agmatine <=> Putrescine. Agmatine + H2O <=> Putrescine + Urea (R01157, EC 3.5.3.11). Catalysed by agmatinase: Kvar_0708.
3) New starting compound: S-Adenosyl-L-methionine <=> S-Adenosylmethioninamine. Reaction R00178 (Kvar_4256), as in step 2 of reaction sequence 8.
4) S-Adenosylmethioninamine + Putrescine <=> Spermidine. Reaction R01920 (Kvar_4255), as in step 3 of reaction sequence 8.

[Reaction sequence 59]
1) D-Ribulose 5-phosphate <=> D-Arabinose 5-phosphate. D-Arabinose 5-phosphate <=> D-Ribulose 5-phosphate (R01530, EC 5.3.1.13). Catalysed by arabinose-5-phosphate isomerase: Kvar_0492.
2) D-Arabinose 5-phosphate <=> 3-Deoxy-D-manno-octulosonate 8-phosphate. 3-Deoxy-D-manno-octulosonate 8-phosphate + Orthophosphate <=> Phosphoenolpyruvate + D-Arabinose 5-phosphate + H2O (R03254, EC 2.5.1.55). Catalysed by 2-dehydro-3-deoxyphosphooctonate aldolase (KDO 8-P synthase): Kvar_1952.
3) 3-Deoxy-D-manno-octulosonate 8-phosphate <=> 3-Deoxy-D-manno-octulosonate. 3-Deoxy-D-manno-octulosonate 8-phosphate + H2O <=> 3-Deoxy-D-manno-octulosonate + Orthophosphate (R03350, EC 3.1.3.45). Catalysed by 3-deoxy-D-manno-octulosonate 8-phosphate phosphatase (KDO 8-P phosphatase): Kvar_0491.
4) 3-Deoxy-D-manno-octulosonate <=> CMP-3-deoxy-D-manno-octulosonate. CTP + 3-Deoxy-D-manno-octulosonate <=> Diphosphate + CMP-3-deoxy-D-manno-octulosonate (R03351, EC 2.7.7.38). Catalysed by 3-deoxy-manno-octulosonate cytidylyltransferase (CMP-KDO synthetase): Kvar_3431.

[Reaction sequence 60 (genes listed for only part of it)]
1) L-Histidine <=> Urocanate. L-Histidine <=> Urocanate + Ammonia (R01168, EC 4.3.1.3). Catalysed by histidine ammonia-lyase: Kvar_3023, Kvar_3586.
2) Urocanate <=> 4-Imidazolone-5-propanoate. 4-Imidazolone-5-propanoate <=> Urocanate + H2O (R02914, EC 4.2.1.49). Catalysed by urocanate hydratase: Kvar_3587.
3) 4-Imidazolone-5-propanoate <=> N-Formimino-L-glutamate. 4-Imidazolone-5-propanoate + H2O <=> N-Formimino-L-glutamate (R02288, EC 3.5.2.7). Catalysed by imidazolonepropionase: Kvar_3590.
4) N-Formimino-L-glutamate <=> N-Formyl-L-glutamate. Reaction R02286. No gene is listed for this step.
5) N-Formyl-L-glutamate <=> L-Glutamate. Reaction R00525. No gene is listed for this step.
Alternative to steps 4-5: N-Formimino-L-glutamate <=> L-Glutamate. N-Formimino-L-glutamate + H2O <=> L-Glutamate + Formamide (R02285, EC 3.5.3.8). Catalysed by formiminoglutamase: Kvar_3589.

[Reaction sequence 61]
1) Sulfate <=> Adenylyl sulfate. ATP + Sulfate <=> Diphosphate + Adenylyl sulfate (R00529, EC 2.7.7.4). Catalysed by sulfate adenylyltransferase subunit 1: Kvar_0952; sulfate adenylyltransferase subunit 2: Kvar_0951.
2) Adenylyl sulfate <=> 3'-Phosphoadenylyl sulfate. ATP + Adenylyl sulfate <=> ADP + 3'-Phosphoadenylyl sulfate (R00509, EC 2.7.1.25). Catalysed by adenylylsulfate kinase: Kvar_0953.
3) 3'-Phosphoadenylyl sulfate <=> Sulfite. Thioredoxin + 3'-Phosphoadenylyl sulfate <=> Thioredoxin disulfide + Sulfite + Adenosine 3',5'-bisphosphate (R02021, EC 1.8.4.8). Catalysed by phosphoadenosine phosphosulfate reductase: Kvar_0938.
4) Sulfite <=> Hydrogen sulfide. Hydrogen sulfide + 3 NADP+ + 3 H2O <=> Sulfite + 3 NADPH + 3 H+ (R00858, EC 1.8.1.2). Catalysed by sulfite reductase (NADPH) flavoprotein alpha-component: Kvar_0936; sulfite reductase (NADPH) hemoprotein beta-component: Kvar_0937.

[Reaction sequence 62]
1) Glycine + Lipoylprotein <=> [Protein]-S8-aminomethyldihydrolipoyllysine + CO2 (R03425, EC 1.4.4.2). Catalysed by glycine cleavage system P protein (glycine dehydrogenase): Kvar_0729.
2) [Protein]-S8-aminomethyldihydrolipoyllysine + Tetrahydrofolate <=> Dihydrolipoylprotein + 5,10-Methylenetetrahydrofolate + Ammonia (R04125, EC 2.1.2.10). Catalysed by glycine cleavage system T protein (aminomethyltransferase): Kvar_0727.
3) Dihydrolipoylprotein <=> Lipoylprotein. Dihydrolipoylprotein + NAD+ <=> Lipoylprotein + NADH + H+ (R03815, EC 1.8.1.4). Catalysed by dihydrolipoyl dehydrogenase: Kvar_4124, Kvar_4262.
4) From the substrate of step 2: Glycine + Tetrahydrofolate <=> Ammonia + 5,10-Methylenetetrahydrofolate. Glycine + Tetrahydrofolate + NAD+ <=> 5,10-Methylenetetrahydrofolate + Ammonia + CO2 + NADH + H+ (R01221, EC 1.4.1.27). Catalysed by glycine cleavage system P protein (glycine dehydrogenase): Kvar_0729; dihydrolipoyl dehydrogenase: Kvar_4124, Kvar_4262; glycine cleavage system T protein (aminomethyltransferase): Kvar_0727; glycine cleavage system H protein: Kvar_0728.

[Reaction sequence 63]
1) D-Galactose <=> alpha-D-Galactose (R10619, EC 5.1.3.3). Catalysed by aldose 1-epimerase: Kvar_3617.
2) alpha-D-Galactose <=> alpha-D-Galactose 1-phosphate. ATP + alpha-D-Galactose <=> ADP + alpha-D-Galactose 1-phosphate (R01092, EC 2.7.1.6). Catalysed by galactokinase: Kvar_3616.
3) alpha-D-Galactose 1-phosphate + UDP-glucose <=> UDP-alpha-D-galactose + D-Glucose 1-phosphate. UDP-glucose + alpha-D-Galactose 1-phosphate <=> D-Glucose 1-phosphate + UDP-alpha-D-galactose (R00955, EC 2.7.7.12). Catalysed by UDPglucose--hexose-1-phosphate uridylyltransferase: Kvar_3615.
4) UDP-alpha-D-galactose <=> UDP-glucose. UDP-glucose <=> UDP-alpha-D-galactose (R00291, EC 5.1.3.2). Catalysed by UDP-glucose 4-epimerase: Kvar_3614.

[Reaction sequence 64]
1) Catechol <=> cis,cis-Muconate. Catechol + Oxygen <=> cis,cis-Muconate (R00817, EC 1.13.11.1). Catalysed by catechol 1,2-dioxygenase: Kvar_2431.
2) cis,cis-Muconate <=> (S)-5-Oxo-2,5-dihydrofuran-2-acetate (R06989, EC 5.5.1.1). Catalysed by muconate cycloisomerase: Kvar_2429.
3) (S)-5-Oxo-2,5-dihydrofuran-2-acetate <=> 2-Oxo-2,3-dihydrofuran-5-acetate (R06990, EC 5.3.3.4). Catalysed by muconolactone D-isomerase: Kvar_2430.
4) 2-Oxo-2,3-dihydrofuran-5-acetate <=> 3-Oxoadipate. 2-Oxo-2,3-dihydrofuran-5-acetate + H2O <=> 3-Oxoadipate (R02991, EC 3.1.1.24). Catalysed by 3-oxoadipate enol-lactonase: Kvar_2815.

[Reaction sequence 65]
1) 3-Methyl-2-oxobutanoic acid + Acetyl-CoA <=> alpha-Isopropylmalate. alpha-Isopropylmalate + CoA <=> Acetyl-CoA + 3-Methyl-2-oxobutanoic acid + H2O (R01213, EC 2.3.3.13). Catalysed by 2-isopropylmalate synthase: Kvar_1052, Kvar_4303.
2) alpha-Isopropylmalate => (2R,3S)-3-Isopropylmalate. alpha-Isopropylmalate <=> 2-Isopropylmaleate + H2O (R03968, EC 4.2.1.33). Catalysed by 3-isopropylmalate/(R)-2-methylmalate dehydratase large subunit: Kvar_4305; 3-isopropylmalate/(R)-2-methylmalate dehydratase small subunit: Kvar_4306. Then: (2R,3S)-3-Isopropylmalate <=> 2-Isopropylmaleate + H2O (R04001, EC 4.2.1.33). Catalysed by 3-isopropylmalate/(R)-2-methylmalate dehydratase large subunit: Kvar_4305; 3-isopropylmalate/(R)-2-methylmalate dehydratase small subunit: Kvar_4306.
3) (2R,3S)-3-Isopropylmalate <=> 4-Methyl-2-oxopentanoate. (2R,3S)-3-Isopropylmalate + NAD+ <=> (2S)-2-Isopropyl-3-oxosuccinate + NADH + H+ (R04426, EC 1.1.1.85). Catalysed by 3-isopropylmalate dehydrogenase: Kvar_4304. Then: 4-Methyl-2-oxopentanoate + CO2 <=> (2S)-2-Isopropyl-3-oxosuccinate (R01652). Non-enzymatic.

[Reaction sequence 66 (genes listed for only part of it)]
1) Acetyl-CoA <=> Malonyl-CoA. ATP + Acetyl-CoA + HCO3- <=> ADP + Orthophosphate + Malonyl-CoA (R00742, EC 6.4.1.2). Catalysed by acetyl-CoA carboxylase, biotin carboxylase subunit: Kvar_0434, Kvar_4118; acetyl-CoA carboxylase carboxyl transferase subunit alpha: Kvar_4183; acetyl-CoA carboxylase carboxyl transferase subunit beta: Kvar_1348; acetyl-CoA carboxylase biotin carboxyl carrier protein: Kvar_0435, Kvar_4109, Kvar_4119.
2) Malonyl-CoA <=> Malonyl-[acyl-carrier protein]. Malonyl-CoA + Acyl-carrier protein <=> CoA + Malonyl-[acyl-carrier protein] (R01626, EC 2.3.1.39). Catalysed by [acyl-carrier-protein] S-malonyltransferase: Kvar_3290.
3) From the substrate of step 1: Acetyl-CoA <=> Acetyl-[acyl-carrier protein]. Reaction R01624. No gene is listed for this step.
4) Acetyl-[acyl-carrier protein] + Malonyl-[acyl-carrier protein] <=> Acetoacetyl-[acp]. Reaction R04355 (Kvar_1336, Kvar_2535, Kvar_3287), as in step 1 of reaction sequence 1.
Alternative to steps 3-4: Acetyl-CoA + Malonyl-[acyl-carrier protein] <=> Acetoacetyl-[acp]. Acetyl-CoA + Malonyl-[acyl-carrier protein] <=> Acetoacetyl-[acp] + CoA + CO2 (R10707, EC 2.3.1.180). Catalysed by 3-oxoacyl-[acyl-carrier-protein] synthase III: Kvar_3291.

[Reaction sequence 67]
1) Pyruvate + Thiamin diphosphate => 2-(alpha-Hydroxyethyl)thiamine diphosphate. Pyruvate + Thiamin diphosphate <=> 2-(alpha-Hydroxyethyl)thiamine diphosphate + CO2 (R00014, EC 1.2.4.1, 2.2.1.6). Catalysed by pyruvate dehydrogenase E1 component: Kvar_4264; acetolactate synthase I/II/III large subunit: Kvar_0030, Kvar_0981, Kvar_2213, Kvar_4300, Kvar_4961; acetolactate synthase I/III small subunit: Kvar_0031, Kvar_4299; acetolactate synthase II small subunit: Kvar_4960.
2) 2-(alpha-Hydroxyethyl)thiamine diphosphate + Enzyme N6-(lipoyl)lysine <=> [Dihydrolipoyllysine-residue acetyltransferase] S-acetyldihydrolipoyllysine + Thiamin diphosphate (R03270, EC 1.2.4.1). Catalysed by pyruvate dehydrogenase E1 component: Kvar_4264.
3) [Dihydrolipoyllysine-residue acetyltransferase] S-acetyldihydrolipoyllysine => Acetyl-CoA + Enzyme N6-(dihydrolipoyl)lysine. Acetyl-CoA + Enzyme N6-(dihydrolipoyl)lysine <=> CoA + [Dihydrolipoyllysine-residue acetyltransferase] S-acetyldihydrolipoyllysine (R02569, EC 2.3.1.12). Catalysed by pyruvate dehydrogenase E2 component (dihydrolipoyllysine-residue acetyltransferase): Kvar_4123, Kvar_4263.
Alternative to steps 1-3: Pyruvate <=> Acetyl-CoA. Pyruvate + CoA + NAD+ <=> Acetyl-CoA + CO2 + NADH + H+ (R00209, EC 1.2.1.104). Catalysed by pyruvate dehydrogenase E1 component: Kvar_4264; dihydrolipoyl dehydrogenase: Kvar_4124, Kvar_4262; pyruvate dehydrogenase E2 component (dihydrolipoyllysine-residue acetyltransferase): Kvar_4123, Kvar_4263. Alternatively: 2 Reduced ferredoxin + Acetyl-CoA + CO2 + 2 H+ <=> 2 Oxidized ferredoxin + Pyruvate + CoA (R01196, EC 1.2.7.1). Catalysed by pyruvate-ferredoxin/flavodoxin oxidoreductase: Kvar_1604, Kvar_2922. Alternatively: Pyruvate + CoA + Oxidized flavodoxin <=> Acetyl-CoA + CO2 + Reduced flavodoxin (R10866, EC 1.2.8.1). Catalysed by pyruvate-ferredoxin/flavodoxin oxidoreductase: Kvar_1604, Kvar_2922.
4) Enzyme N6-(dihydrolipoyl)lysine <=> Enzyme N6-(lipoyl)lysine. Reaction R07618 (Kvar_4124, Kvar_4262), as in step 6 of reaction sequence 4.

[Reaction sequence 68 (genes listed for only part of it)]
1) D-Glucose 1-phosphate <=> UDP-glucose. UTP + D-Glucose 1-phosphate <=> Diphosphate + UDP-glucose (R00289, EC 2.7.7.9). Catalysed by UTP--glucose-1-phosphate uridylyltransferase: Kvar_1548, Kvar_1979.
2) UDP-glucose <=> Amylose. Reaction R00292. No gene is listed for this step.
3) From the substrate of step 1: D-Glucose 1-phosphate <=> ADP-glucose. ATP + D-Glucose 1-phosphate <=> Diphosphate + ADP-glucose (R00948, EC 2.7.7.27). Catalysed by glucose-1-phosphate adenylyltransferase: Kvar_0304.
4) ADP-glucose <=> Amylose. ADP-glucose + Amylose <=> ADP + Amylose (R02421, EC 2.4.1.21). Catalysed by starch synthase: Kvar_0305.
5) Amylose <=> Starch (R02110, EC 2.4.1.18). Catalysed by 1,4-alpha-glucan branching enzyme: Kvar_0302.

[Reaction sequence 69]
1) Octanoyl-[acp] <=> [Lipoyl-carrier protein E2]-N6-octanoyl-L-lysine. Octanoyl-[acp] + Lipoyl-carrier protein E2 <=> [Lipoyl-carrier protein E2]-N6-octanoyl-L-lysine + Acyl-carrier protein (R12427, EC 2.3.1.181). Catalysed by lipoyl(octanoyl) transferase: Kvar_3704.
2) [Lipoyl-carrier protein E2]-N6-octanoyl-L-lysine <=> Enzyme N6-(dihydrolipoyl)lysine. [Lipoyl-carrier protein E2]-N6-octanoyl-L-lysine + [Fe-S] cluster scaffold protein carrying a [4Fe-4S]2+ cluster + 2 S-Adenosyl-L-methionine + 2 Reduced [2Fe-2S] ferredoxin + 8 H+ <=> Enzyme N6-(dihydrolipoyl)lysine + [Fe-S] cluster scaffold protein + 2 Hydrogen sulfide + 4 Fe2+ + 2 L-Methionine + 2 5'-Deoxyadenosine + 2 Oxidized [2Fe-2S] ferredoxin (R12423, EC 2.8.1.8). Catalysed by lipoyl synthase: Kvar_3706.
3) From the substrate of step 1: Octanoyl-[acp] <=> [Glycine cleavage system H]-N6-octanoyl-L-lysine. Octanoyl-[acp] + Glycine cleavage system H <=> [Glycine cleavage system H]-N6-octanoyl-L-lysine + Acyl-carrier protein (R12428, EC 2.3.1.181). Catalysed by lipoyl(octanoyl) transferase: Kvar_3704.
4) [Glycine cleavage system H]-N6-octanoyl-L-lysine <=> Dihydrolipoylprotein. [Glycine cleavage system H]-N6-octanoyl-L-lysine + [Fe-S] cluster scaffold protein carrying a [4Fe-4S]2+ cluster + 2 S-Adenosyl-L-methionine + 2 Reduced [2Fe-2S] ferredoxin + 8 H+ <=> Dihydrolipoylprotein + [Fe-S] cluster scaffold protein + 2 Hydrogen sulfide + 4 Fe2+ + 2 L-Methionine + 2 5'-Deoxyadenosine + 2 Oxidized [2Fe-2S] ferredoxin (R12424, EC 2.8.1.8). Catalysed by lipoyl synthase: Kvar_3706.

[Reaction sequence 70]
1) Hydroxyproline <=> cis-4-Hydroxy-D-proline (R03296, EC 5.1.1.8). Catalysed by 4-hydroxyproline epimerase: Kvar_4458.
2) cis-4-Hydroxy-D-proline <=> 1-Pyrroline-4-hydroxy-2-carboxylate. cis-4-Hydroxy-D-proline + Acceptor <=> 1-Pyrroline-4-hydroxy-2-carboxylate + Reduced acceptor (R11428, EC 1.5.99.-). Catalysed by D-hydroxyproline dehydrogenase subunit beta: Kvar_4459; D-hydroxyproline dehydrogenase subunit alpha: Kvar_4461; D-hydroxyproline dehydrogenase subunit gamma: Kvar_4460.
3) 1-Pyrroline-4-hydroxy-2-carboxylate <=> 2,5-Dioxopentanoate. 1-Pyrroline-4-hydroxy-2-carboxylate + H2O <=> 2,5-Dioxopentanoate + Ammonia (R02280, EC 3.5.4.22). Catalysed by 1-pyrroline-4-hydroxy-2-carboxylate deaminase: Kvar_4456.
4) 2,5-Dioxopentanoate <=> 2-Oxoglutarate. 2,5-Dioxopentanoate + NADP+ + H2O <=> 2-Oxoglutarate + NADPH + H+ (R00264, EC 1.2.1.26). Catalysed by 2,5-dioxopentanoate dehydrogenase: Kvar_4455.

[Reaction sequence 71]
1) 5-(2-Hydroxyethyl)-4-methylthiazole <=> 4-Methyl-5-(2-phosphooxyethyl)thiazole. ATP + 5-(2-Hydroxyethyl)-4-methylthiazole <=> ADP + 4-Methyl-5-(2-phosphooxyethyl)thiazole (R04448, EC 2.7.1.50). Catalysed by hydroxyethylthiazole kinase: Kvar_1516.
2) New starting compound: 4-Amino-5-hydroxymethyl-2-methylpyrimidine <=> 4-Amino-2-methyl-5-(phosphooxymethyl)pyrimidine. ATP + 4-Amino-5-hydroxymethyl-2-methylpyrimidine <=> ADP + 4-Amino-2-methyl-5-(phosphooxymethyl)pyrimidine (R03471, EC 2.7.1.49). Catalysed by hydroxymethylpyrimidine/phosphomethylpyrimidine kinase: Kvar_1517.
3) 4-Amino-2-methyl-5-(phosphooxymethyl)pyrimidine <=> 4-Amino-5-hydroxymethyl-2-methylpyrimidine diphosphate. Reaction R04509 (Kvar_1517), as in step 7 of reaction sequence 22.
4) 4-Amino-5-hydroxymethyl-2-methylpyrimidine diphosphate + 4-Methyl-5-(2-phosphooxyethyl)thiazole <=> Thiamin monophosphate. 4-Amino-5-hydroxymethyl-2-methylpyrimidine diphosphate + 4-Methyl-5-(2-phosphooxyethyl)thiazole <=> Diphosphate + Thiamin monophosphate (R03223, EC 2.5.1.3). Catalysed by thiamine-phosphate pyrophosphorylase: Kvar_4867.

[Reaction sequence 72]
1) D-Glucose 1-phosphate <=> dTDP-glucose. dTTP + D-Glucose 1-phosphate <=> Diphosphate + dTDP-glucose (R02328, EC 2.7.7.24). Catalysed by glucose-1-phosphate thymidylyltransferase: Kvar_4939.
2) dTDP-glucose <=> dTDP-4-oxo-6-deoxy-D-glucose. dTDP-glucose <=> dTDP-4-oxo-6-deoxy-D-glucose + H2O (R06513, EC 4.2.1.46). Catalysed by dTDP-glucose 4,6-dehydratase: Kvar_4940.
3) dTDP-4-oxo-6-deoxy-D-glucose <=> dTDP-4-amino-4,6-dideoxy-D-galactose. dTDP-4-amino-4,6-dideoxy-D-galactose + 2-Oxoglutarate <=> dTDP-4-oxo-6-deoxy-D-glucose + L-Glutamate (R04438, EC 2.6.1.59). Catalysed by dTDP-4-amino-4,6-dideoxygalactose transaminase: Kvar_4937.
4) dTDP-4-amino-4,6-dideoxy-D-galactose <=> dTDP-4-acetamido-4,6-dideoxy-alpha-D-galactose. Acetyl-CoA + dTDP-4-amino-4,6-dideoxy-D-galactose <=> CoA + dTDP-4-acetamido-4,6-dideoxy-alpha-D-galactose (R10142, EC 2.3.1.210). Catalysed by dTDP-4-amino-4,6-dideoxy-D-galactose acyltransferase: Kvar_4938.

[Reaction sequence 73]
1) 3-Phospho-D-glycerate <=> 3-Phosphonooxypyruvate. 3-Phospho-D-glycerate + NAD+ <=> 3-Phosphonooxypyruvate + NADH + H+ (R01513, EC 1.1.1.95). Catalysed by D-3-phosphoglycerate dehydrogenase / 2-oxoglutarate reductase: Kvar_0720, Kvar_1023, Kvar_3731.
2) 3-Phosphonooxypyruvate <=> O-Phospho-L-serine. O-Phospho-L-serine + 2-Oxoglutarate <=> 3-Phosphonooxypyruvate + L-Glutamate (R04173, EC 2.6.1.52). Catalysed by phosphoserine aminotransferase: Kvar_3441.
3) O-Phospho-L-serine <=> L-Serine. O-Phospho-L-serine + H2O <=> L-Serine + Orthophosphate (R00582, EC 3.1.3.3). Catalysed by phosphoserine phosphatase: Kvar_4408.

[Reaction sequence 74]
1) Chorismate <=> Prephenate (R01715, EC 5.4.99.5). Catalysed by chorismate mutase / prephenate dehydratase: Kvar_1146; chorismate mutase / prephenate dehydrogenase: Kvar_1144.
2) Prephenate <=> Phenylpyruvate. Prephenate <=> Phenylpyruvate + H2O + CO2 (R01373, EC 4.2.1.51, 4.2.1.91). Catalysed by cyclohexadienyl dehydratase: Kvar_1086; chorismate mutase / prephenate dehydratase: Kvar_1146.
3) Phenylpyruvate <=> L-Phenylalanine. L-Phenylalanine + 2-Oxoglutarate <=> Phenylpyruvate + L-Glutamate (R00694, EC 2.6.1.1, 2.6.1.57, 2.6.1.9). Catalysed by aspartate aminotransferase: Kvar_1674, Kvar_3162, Kvar_4111; aspartate aminotransferase: Kvar_3421; histidinol-phosphate aminotransferase: Kvar_1578; aromatic-amino-acid transaminase: Kvar_2936, Kvar_4807.

[Reaction sequence 75]
1) Chorismate <=> Prephenate. Reaction R01715 (Kvar_1146, Kvar_1144), as in step 1 of reaction sequence 74.
2) Prephenate <=> 3-(4-Hydroxyphenyl)pyruvate. Prephenate + NAD+ <=> 3-(4-Hydroxyphenyl)pyruvate + CO2 + NADH + H+ (R01728, EC 1.3.1.12). Catalysed by chorismate mutase / prephenate dehydrogenase: Kvar_1144.
3) 3-(4-Hydroxyphenyl)pyruvate <=> L-Tyrosine. L-Tyrosine + 2-Oxoglutarate <=> 3-(4-Hydroxyphenyl)pyruvate + L-Glutamate (R00734, EC 2.6.1.1, 2.6.1.57, 2.6.1.9). Catalysed by aspartate aminotransferase: Kvar_1674, Kvar_3162, Kvar_4111; aspartate aminotransferase: Kvar_3421; histidinol-phosphate aminotransferase: Kvar_1578; aromatic-amino-acid transaminase: Kvar_2936, Kvar_4807.

[Reaction sequence 76]
1) L-Glutamate <=> L-Glutamyl 5-phosphate. ATP + L-Glutamate <=> ADP + L-Glutamyl 5-phosphate (R00239, EC 2.7.2.11). Catalysed by glutamate 5-kinase: Kvar_4102.
2) L-Glutamyl 5-phosphate <=> L-Glutamate 5-semialdehyde. L-Glutamate 5-semialdehyde + Orthophosphate + NADP+ <=> L-Glutamyl 5-phosphate + NADPH + H+ (R03313, EC 1.2.1.41). Catalysed by glutamate-5-semialdehyde dehydrogenase: Kvar_4103.
3) L-Glutamate 5-semialdehyde <=> (S)-1-Pyrroline-5-carboxylate. L-Glutamate 5-semialdehyde <=> (S)-1-Pyrroline-5-carboxylate + H2O (R03314). Non-enzymatic.
4) (S)-1-Pyrroline-5-carboxylate <=> L-Proline. L-Proline + NADP+ <=> (S)-1-Pyrroline-5-carboxylate + NADPH + H+ (R01251, EC 1.5.1.2). Catalysed by pyrroline-5-carboxylate reductase: Kvar_1434, Kvar_4052.

[Reaction sequence 77]
1) Choline <=> Betaine aldehyde. Choline + Acceptor <=> Betaine aldehyde + Reduced acceptor (R01025, EC 1.1.99.1). Catalysed by choline dehydrogenase: Kvar_3785.
2) Betaine aldehyde <=> Betaine. Betaine aldehyde + NAD+ + H2O <=> Betaine + NADH + 2 H+ (R02565, EC 1.2.1.8). Catalysed by betaine-aldehyde dehydrogenase: Kvar_3784. Alternatively: Betaine aldehyde + NADP+ + H2O <=> Betaine + NADPH + 2 H+ (R02566, EC 1.2.1.8). Catalysed by betaine-aldehyde dehydrogenase: Kvar_3784.

[Reaction sequence 78]
1) Nitrate <=> Nitrite. Nitrite + Acceptor + H2O <=> Nitrate + Reduced acceptor (R00798, EC 1.7.99.-). Catalysed by nitrate reductase / nitrite oxidoreductase, alpha subunit: Kvar_1969; nitrate reductase / nitrite oxidoreductase, beta subunit: Kvar_1970; assimilatory nitrate reductase catalytic subunit: Kvar_1963; nitrate reductase gamma subunit: Kvar_1972.
2) Nitrite <=> Ammonia. Ammonia + 3 NAD+ + 2 H2O <=> Nitrite + 3 NADH + 3 H+ (R00787, EC 1.7.1.15, 1.7.1.4). Catalysed by nitrite reductase [NAD(P)H]: Kvar_1962; nitrite reductase (NADH) large subunit: Kvar_0349; nitrite reductase (NADH) small subunit: Kvar_0348. Alternatively: Ammonia + 3 NADP+ + 2 H2O <=> Nitrite + 3 NADPH + 3 H+ (R00789, EC 1.7.1.4). Catalysed by nitrite reductase [NAD(P)H]: Kvar_1962.

[Reaction sequence 79]
1) Phosphatidate <=> CDP-diacylglycerol. CTP + Phosphatidate <=> Diphosphate + CDP-diacylglycerol (R01799, EC 2.7.7.41). Catalysed by phosphatidate cytidylyltransferase: Kvar_4193.
2) CDP-diacylglycerol <=> Phosphatidylserine. CDP-diacylglycerol + L-Serine <=> CMP + Phosphatidylserine (R01800, EC 2.7.8.8). Catalysed by CDP-diacylglycerol---serine O-phosphatidyltransferase: Kvar_1155.
3) Phosphatidylserine <=> Phosphatidylethanolamine. Phosphatidylserine <=> Phosphatidylethanolamine + CO2 (R02055, EC 4.1.1.65). Catalysed by phosphatidylserine decarboxylase: Kvar_4694.

[Reaction sequence 80]
1) Carbamoyl phosphate + L-Ornithine <=> L-Citrulline. Carbamoyl phosphate + L-Ornithine <=> Orthophosphate + L-Citrulline (R01398, EC 2.1.3.3). Catalysed by ornithine carbamoyltransferase: Kvar_4595.
2) L-Citrulline + L-Aspartate <=> N-(L-Arginino)succinate. ATP + L-Citrulline + L-Aspartate <=> AMP + Diphosphate + N-(L-Arginino)succinate (R01954, EC 6.3.4.5). Catalysed by argininosuccinate synthase: Kvar_0518.
3) N-(L-Arginino)succinate <=> L-Arginine + Fumarate. N-(L-Arginino)succinate <=> Fumarate + L-Arginine (R01086, EC 4.3.2.1). Catalysed by argininosuccinate lyase: Kvar_4972.

[Reaction sequence 81]
1) D-Fructose 6-phosphate <=> D-Mannose 6-phosphate. D-Mannose 6-phosphate <=> D-Fructose 6-phosphate (R00772, EC 5.3.1.8). Catalysed by mannose-6-phosphate isomerase: Kvar_2844.
2) D-Mannose 6-phosphate <=> D-Mannose 1-phosphate (R01818, EC 5.4.2.8). Catalysed by phosphomannomutase: Kvar_1566.
3) D-Mannose 1-phosphate <=> GDP-mannose. GTP + D-Mannose 1-phosphate <=> Diphosphate + GDP-mannose (R00885, EC 2.7.7.13). Catalysed by mannose-1-phosphate guanylyltransferase: Kvar_1565.

[Reaction sequence 82]
1) L-Serine <=> O-Acetyl-L-serine. L-Serine + Acetyl-CoA <=> O-Acetyl-L-serine + CoA (R00586, EC 2.3.1.30). Catalysed by serine O-acetyltransferase: Kvar_0150, Kvar_1651.
2) O-Acetyl-L-serine + Hydrogen sulfide <=> L-Cysteine. O-Acetyl-L-serine + Hydrogen sulfide <=> L-Cysteine + Acetate (R00897, EC 2.5.1.47). Catalysed by cysteine synthase: Kvar_1295, Kvar_3972.

Name of this pathway: Metabolic pathways - Klebsiella variicola At-22
KEGG pathway kva01100
